A KEGG organism pathway
Organism: Bacillus sp. BD59S (Prokaryotes > Bacteria > Bacilli > Bacillus)
The steps and any description are KEGG's general ones. This genome's genes are matched to them by orthology.
Only part of this genome's gene assignments is listed here.

Reactions
- Agmatine => Putrescine. Agmatine + H2O <=> Putrescine + Urea (R01157, EC 3.5.3.11). Catalysed by agmatinase: speB (EKQ63_28330).
- N4-Acetylaminobutanal => 4-Acetamidobutanoate. N4-Acetylaminobutanal + NAD+ + H2O <=> 4-Acetamidobutanoate + NADH + H+ (R05050, EC 1.2.1.3). Catalysed by aldehyde dehydrogenase (NAD+): EKQ63_08110.
- L-Ornithine <=> L-Glutamate 5-semialdehyde. L-Ornithine + 2-Oxoglutarate <=> L-Glutamate 5-semialdehyde + L-Glutamate (R00667, EC 2.6.1.13). Catalysed by ornithine--oxo-acid transaminase: EKQ63_07410.
- L-Arginine => L-Ornithine. L-Arginine + H2O <=> L-Ornithine + Urea (R00551, EC 3.5.3.1). Catalysed by arginase: rocF (EKQ63_02655).
- 4-Aminobutyraldehyde => 4-Aminobutanoate. 4-Aminobutyraldehyde + NADP+ + H2O <=> 4-Aminobutanoate + NADPH + H+ (R01986, EC 1.2.1.3). Catalysed by aldehyde dehydrogenase (NAD+): EKQ63_08110.
- 4-Aminobutyraldehyde => 4-Aminobutanoate. 4-Aminobutyraldehyde + NAD+ + H2O <=> 4-Aminobutanoate + NADH + H+ (R02549, EC 1.2.1.3). Catalysed by aldehyde dehydrogenase (NAD+): EKQ63_08110.
- L-erythro-4-Hydroxyglutamate => (4R)-4-Hydroxy-2-oxoglutarate. D-Aspartate + (4R)-4-Hydroxy-2-oxoglutarate <=> Oxaloacetate + L-erythro-4-Hydroxyglutamate (R05053, EC 2.6.1.21). Catalysed by D-alanine transaminase: EKQ63_27595.

Name of this pathway: Arginine and proline metabolism - Bacillus sp. BD59S
KEGG pathway babd00330
Class: Metabolism > Amino acid metabolism
